Inner Membrane in an organism or community that the file does not name
Subsystem of iETEC_1333 (pascalaldo/bigg_models_data), a genome-scale metabolic model of an organism or community that the file does not name. It holds 4 reactions and 1 gene.

- S-Methyl-L-methionine [periplasm] + H+ [periplasm] → S-Methyl-L-methionine [cytosol] + H+ [cytosol]. S-methylmethionine permease (periplasm), no gene assigned.
- 5-Dehydro-D-gluconate [periplasm] + H+ [periplasm] ⇌ H+ [cytosol] + 5-Dehydro-D-gluconate [cytosol]. 5-Dehydro-D-gluconate transport via proton symport; reversible (periplasm), no gene assigned.
- L-Idonate [periplasm] + H+ [periplasm] ⇌ H+ [cytosol] + L-Idonate [cytosol]. L-idonate transport via proton symport; reversible (periplasm) (EC 3.6.3), no gene assigned.
- Indole [cytosol] + H+ [cytosol] → Indole [periplasm] + H+ [periplasm]. Indole transport via proton symport; irreversible (periplasm), encoded by ETEC_0515.